BR_LR_Cellulose (itsamit/BovineGut): Terpenoid backbone biosynthesis
Organism: an organism or community that the file does not name
24 reactions and 15 genes.
The model file names no subsystems; reactions are grouped by the subsystem or pathway that their identifiers have in BiGG, VMH, KEGG or MetaCyc, so a group may be only a fragment of its pathway.

1. 1-Deoxy-D-xylulose-5-phosphate isomeroreductase (rxn03958_c0br), EC 1.1.1.267
   2-C-methyl-D-erythritol4-phosphate + NADP ⇌ 1-deoxy-D-xylulose5-phosphate + NADPH + H+  (c0br)
   Genes: fig|6666666.1104739.peg.656

2. ATP:(R)-mevalonate 5-phosphotransferase (rxn01607_c0br), EC 2.7.1.36
   Mevalonic acid + ATP ⇌ 5-phosphomevalonate + ADP + H+  (c0br)
   Genes: fig|6666666.1104739.peg.570

3. CTP: 2-C-Methyl-D-erythritol 4-phosphate cytidylyltransferase (rxn03907_c0br), EC 2.7.7.60
   CTP + 2-C-methyl-D-erythritol4-phosphate ⇌ PPi + 4--cytidine5-diphospho-2-C-methyl-D-erythritol  (c0br)
   Genes: fig|6666666.1104739.peg.999

4. ATP 4 Cytidine 5 diphospho 2 C methyl D erythritol 2 phosphotransferase (rxn03908_c0br), EC 2.7.1.148
   4--cytidine5-diphospho-2-C-methyl-D-erythritol + ATP ⇌ ADP + H+ + 2-phospho-4--cytidine5-diphospho-2-C-methyl-D-erythritol  (c0br)
   Genes: fig|6666666.1104739.peg.1119

5. 2 Phospho 4 cytidine 5 diphospho 2 C methyl D erythritol CMP lyase cyclizing (rxn03910_c0br), EC 4.6.1.12
   2-phospho-4--cytidine5-diphospho-2-C-methyl-D-erythritol ⇌ 2-C-methyl-D-erythritol2-4-cyclodiphosphate + CMP  (c0br)
   Genes: fig|6666666.1104739.peg.137

6. (E)-4-hydroxy-3-methylbut-2-en-1-yl-diphosphate:oxidized ferredoxinoxidoreductase (hydrating) (rxn14070_c0br), EC 1.17.7.1
   2 H+ + 2-C-methyl-D-erythritol2-4-cyclodiphosphate + 2 Reducedferredoxin → H2O + 1-Hydroxy-2-methyl-2-butenyl 4-diphosphate + 2 Oxidizedferredoxin  (c0br)

7. dimethyallyl diphosphate:NADP+ oxidoreductase (rxn04996_c0br), EC 1.17.1.2
   NADPH + 1-Hydroxy-2-methyl-2-butenyl 4-diphosphate + H+ → NADP + DMAPP + H2O  (c0br)
   Genes: fig|6666666.1104739.peg.556 Closed in the default model.

8. Dimethylallyl-diphosphate:isopentenyl-diphosphate (rxn01213_c0br), EC 2.5.1.1
   Isopentenyldiphosphate + DMAPP ⇌ Geranyldiphosphate + PPi + H+  (c0br)
   Genes: unknown gene and (fig|6666666.1104739.peg.484) and unknown genes

9. Geranyl-diphosphate:isopentenyl-diphosphate geranyltrans-transferase (rxn01466_c0br), EC 2.5.1.10
   Isopentenyldiphosphate + Geranyldiphosphate ⇌ PPi + H+ + Farnesyldiphosphate  (c0br)
   Genes: unknown genes and (fig|6666666.1104739.peg.484)

10. trans trans Farnesyl diphosphate isopentenyl diphosphate farnesyltranstransferase (rxn01486_c0br), EC 2.5.1.29
   Isopentenyldiphosphate + Farnesyldiphosphate → Geranylgeranyl diphosphate + PPi + H+  (c0br)
   Genes: fig|6666666.1104739.peg.484 Closed in the default model.

11. Undecaprenyl diphosphate synthase (rxn09345_c0br), EC 2.5.1.31
   Farnesyldiphosphate + 8 Isopentenyldiphosphate ⇌ 8 H+ + Bactoprenyl diphosphate + 8 PPi  (c0br)
   Genes: unknown gene

12. Isopentenyl-diphosphate delta3-delta2-isomerase (rxn00830_c0br), EC 5.3.3.2
   DMAPP ⇌ Isopentenyldiphosphate  (c0br)
   Genes: unknown gene

13. 1-hydroxy-2-methyl-2-(E)-butenyl 4-diphosphate reductase (dmpp) (rxn08352_c0br), EC 1.17.1.2
   NADH + H+ + 1-Hydroxy-2-methyl-2-butenyl 4-diphosphate → H2O + NAD + DMAPP  (c0br)
   Genes: fig|6666666.1104739.peg.556

14. isopentenyl diphosphate NAD plus oxidoreductase (rxn08756_c0br), EC 1.17.1.2
   NADH + H+ + 1-Hydroxy-2-methyl-2-butenyl 4-diphosphate → H2O + NAD + Isopentenyldiphosphate  (c0br)
   Genes: fig|6666666.1104739.peg.556 Closed in the default model.

15. isopentenyl-diphosphate:NAD(P)+ oxidoreductase (rxn04113_c0br), EC 1.17.1.2
   2 Reducedferredoxin + H+ + 1-Hydroxy-2-methyl-2-butenyl 4-diphosphate → 2 Oxidizedferredoxin + H2O + Isopentenyldiphosphate  (c0br)
   Genes: fig|6666666.1104739.peg.556

16. ATP:(R)-mevalonate 5-phosphotransferase (rxn01607_c0lr), EC 2.7.1.36
   Mevalonic acid + ATP ⇌ 5-phosphomevalonate + ADP + H+  (c0lr)
   Genes: fig|6666666.1104740.peg.1287 or fig|6666666.1104740.peg.108

17. ATP:(R)-5-phosphomevalonate phosphotransferase (rxn02322_c0lr), EC 2.7.4.2
   ATP + H+ + 5-phosphomevalonate ⇌ ADP + 5-diphosphomevalonate  (c0lr)
   Genes: fig|6666666.1104740.peg.1285

18. ATP R 5 diphosphomevalonate carboxy lyase adding ATP isopentenyl diphosphate forming (rxn00829_c0lr), EC 4.1.1.33
   5-diphosphomevalonate + ATP → ADP + Phosphate + CO2 + Isopentenyldiphosphate  (c0lr)
   Genes: fig|6666666.1104740.peg.1286

19. Isopentenyl-diphosphate delta3-delta2-isomerase (rxn00830_c0lr), EC 5.3.3.2
   Isopentenyldiphosphate ⇌ DMAPP  (c0lr)
   Genes: fig|6666666.1104740.peg.1284

20. Dimethylallyl-diphosphate:isopentenyl-diphosphate (rxn01213_c0lr), EC 2.5.1.1
   Isopentenyldiphosphate + DMAPP → Geranyldiphosphate + PPi + H+  (c0lr)
   Genes: (fig|6666666.1104740.peg.124) and unknown genes

21. Geranyl-diphosphate:isopentenyl-diphosphate geranyltrans-transferase (rxn01466_c0lr), EC 2.5.1.10
   Isopentenyldiphosphate + Geranyldiphosphate → PPi + H+ + Farnesyldiphosphate  (c0lr)
   Genes: ((fig|6666666.1104740.peg.124) and unknown genes or fig|6666666.1104740.peg.124

22. Undecaprenyl diphosphate synthase (rxn09345_c0lr), EC 2.5.1.31
   8 Isopentenyldiphosphate + Farnesyldiphosphate ⇌ Bactoprenyl diphosphate + 8 PPi + 8 H+  (c0lr)
   Genes: fig|6666666.1104740.peg.1239

23. 2E 6E farnesyl diphosphate isopentenyl diphosphate farnesyltranstransferase adding 3 isopentenyl units (rxn13477_c0lr), EC 2.5.1.83
   Farnesyldiphosphate + 3 Isopentenyldiphosphate → 3 H+ + 3 PPi + all-trans-Hexaprenyl diphosphate  (c0lr)
   Genes: unknown gene

24. Mevalonate NAD plus oxidoreductase CoA acetylating (rxn01500_c0lr), EC 1.1.1.88
   2 NAD + CoA + Mevalonic acid ⇌ 2 NADH + 2 H+ + HMG-CoA  (c0lr)
   Genes: fig|6666666.1104740.peg.2143

Genes: fig|6666666.1104739.peg.556, fig|6666666.1104739.peg.484, fig|6666666.1104739.peg.656, fig|6666666.1104739.peg.137, fig|6666666.1104739.peg.1119, fig|6666666.1104739.peg.570, fig|6666666.1104739.peg.999, fig|6666666.1104740.peg.1284, fig|6666666.1104740.peg.1286, fig|6666666.1104740.peg.1287, fig|6666666.1104740.peg.108, fig|6666666.1104740.peg.2143, fig|6666666.1104740.peg.124, fig|6666666.1104740.peg.1285, fig|6666666.1104740.peg.1239